One subsystem of SRR9205693.asm1 (Gibbons-Lab/2021_microbiome_course_data), a genome-scale metabolic model of an organism or community that the file does not name: 8 reactions and 4 genes.
The model file names no subsystems; reactions are grouped by the subsystem or pathway that their identifiers have in BiGG, VMH, KEGG or MetaCyc, so a group may be only a fragment of its pathway.

1. HMEDS
   2-C-methyl-D-erythritol 2,4-cyclodiphosphate + 2 Reduced ferredoxin -> 2 Oxidized ferredoxin + H2O + Hmbpp c  (cytosol)
   Genes: k141_61_126

2. HMEDR
   2 H+ + Hmbpp c + Nicotinamide adenine dinucleotide - reduced -> H2O + Isopentenyl diphosphate + Nicotinamide adenine dinucleotide  (cytosol)
   Genes: k141_61_42

3. DCPDPS
   Farnesyl diphosphate + 7 Isopentenyl diphosphate -> (E,E,E,E,E,E,E,Z,Z) Decaprenyl diphosphate + 7 Diphosphate  (cytosol)

4. UDPDPS2
   (E,E,E,E,E,E,E,Z,Z) Decaprenyl diphosphate + Isopentenyl diphosphate + H+ -> Diphosphate + Undecaprenyl diphosphate  (cytosol)
   Genes: k141_43_16

5. Decaprenyl synthase, EC 2.5.1.91
   Farnesyl diphosphate + 7 Isopentenyl diphosphate -> All trans Decaprenyl diphosphate + 7 Diphosphate  (cytosol)
   Genes: k141_43_16 or k141_47_297

6. Undecaprenyl-diphosphate synthase
   All trans Decaprenyl diphosphate + Isopentenyl diphosphate + H+ -> Diphosphate + Undecaprenyl diphosphate  (cytosol)
   Genes: k141_43_16

7. IPDPUDCT
   Geranylgeranyl diphosphate + 7 Isopentenyl diphosphate + H+ -> 7 Diphosphate + Undecaprenyl diphosphate  (cytosol)
   Genes: k141_43_16

8. 2C-methyl-D-erythritol 2,4 cyclodiphosphate dehydratase
   2-C-methyl-D-erythritol 2,4-cyclodiphosphate + H+ -> 1-hydroxy-2-methyl-2-(E)-butenyl 4-diphosphate + H2O  (cytosol)
   Genes: k141_61_126

Genes: k141_43_16, k141_47_297, k141_61_42, k141_61_126

Subsystem: Polyprenyl Metabolism